Fatty acid degradation in Yarrowia lipolytica CLIB122
Subsystem of BOFsensitivity_Yl (jdtibochab/sensitivityAnalysis), a genome-scale metabolic model of Yarrowia lipolytica CLIB122. It holds 95 reactions and 18 genes.

1. acetyl-CoA C-acyltransferase (palmitoyl-CoA)
   3-Oxooctadecanoyl-CoA + CoA => Acetyl-CoA + Palmitoyl-CoA (n-C16:0CoA)  (peroxisome)
   Genes: YALI0E18568g

2. acyl-CoA oxidase (hexadecanoyl-CoA)
   Palmitoyl-CoA (n-C16:0CoA) + O2 => Hydrogen peroxide + Trans-Hexadec-2-enoyl-CoA  (peroxisome)
   Genes: YALI0D24750g

3. acyl-CoA oxidase (decanoyl-CoA)
   Decanoyl-CoA (n-C10:0CoA) + O2 => Hydrogen peroxide + Trans-Dec-2-enoyl-CoA  (peroxisome)
   Genes: YALI0D24750g

4. acyl-CoA oxidase (dodecanoyl-CoA)
   Dodecanoyl-CoA (n-C12:0CoA) + O2 => Hydrogen peroxide + Trans-Dodec-2-enoyl-CoA  (peroxisome)
   Genes: YALI0D24750g

5. acyl-CoA oxidase (hexacosanoyl-CoA)
   O2 + Hexacosanoyl CoA n C260CoA => Hydrogen peroxide + Trans Hexacos 2 enoyl CoA  (peroxisome)
   Genes: YALI0D24750g

6. acyl-CoA oxidase (tetradecanoyl-CoA)
   Tetradecanoyl-CoA (n-C14:0CoA) + O2 => Hydrogen peroxide + Trans-Tetradec-2-enoyl-CoA  (peroxisome)
   Genes: YALI0D24750g

7. fatty-acyl-CoA synthase (n-C16:0CoA)
   21 H+ + 14 NADPH + Acetyl-CoA + 7 Malonyl-CoA => 7 H2O + 14 NADP+ + 7 CoA + 7 CO2 + Palmitoyl-CoA (n-C16:0CoA)  (cytosol)
   Genes: YALI0B15059g and YALI0B19382g

8. fatty-acyl-CoA synthase (n-C18:0CoA)
   24 H+ + 16 NADPH + Acetyl-CoA + 8 Malonyl-CoA => 8 H2O + 16 NADP+ + 8 CoA + 8 CO2 + Stearoyl-CoA (n-C18:0CoA)  (cytosol)
   Genes: YALI0B15059g and YALI0B19382g

9. fatty-acid--CoA ligase (dodecanoate), ER membrane
   CoA + ATP + Dodecanoate (n-C12:0) <=> Diphosphate + Dodecanoyl-CoA (n-C12:0CoA) + AMP  (compartment s)
   Genes: YALI0D17864g

10. fatty-acid--CoA ligase (tetradecanoate), ER membrane
   CoA + ATP + Tetradecanoate (n-C14:0) <=> Diphosphate + Tetradecanoyl-CoA (n-C14:0CoA) + AMP  (compartment s)
   Genes: YALI0D17864g

11. fatty-acid--CoA ligase (hexadecanoate), ER membrane
   CoA + ATP + Hexadecanoate (n-C16:0) <=> Diphosphate + Palmitoyl-CoA (n-C16:0CoA) + AMP  (compartment s)
   Genes: YALI0D17864g

12. fatty-acid--CoA ligase (hexadecenoate), ER membrane
   CoA + ATP + Hexadecenoate (n-C16:1) <=> palmitoleoyl-CoA + Diphosphate + AMP  (compartment s)
   Genes: YALI0D17864g

13. fatty-acid--CoA ligase (octadecanoate), ER membrane
   CoA + ATP + Octadecanoate (n-C18:0) <=> Diphosphate + Stearoyl-CoA (n-C18:0CoA) + AMP  (compartment s)
   Genes: YALI0D17864g

14. fatty-acid--CoA ligase (octadecenoate), ER membrane
   CoA + ATP + Octadecenoate (n-C18:1) <=> (9Z)-octadecenoyl-coa + Diphosphate + AMP  (compartment s)
   Genes: YALI0D17864g

15. fatty-acid--CoA ligase (dodecanoate), lipid particle
   CoA + ATP + Dodecanoate (n-C12:0) <=> Diphosphate + AMP + Dodecanoyl-CoA (n-C12:0CoA)  (lysosome)
   Genes: YALI0D17864g

16. fatty-acid--CoA ligase (tetradecanoate), lipid particle
   CoA + ATP + Tetradecanoate (n-C14:0) <=> Diphosphate + AMP + Tetradecanoyl-CoA (n-C14:0CoA)  (lysosome)
   Genes: YALI0D17864g

17. fatty-acid--CoA ligase (hexadecanoate), lipid particle
   CoA + ATP + Hexadecanoate (n-C16:0) <=> Diphosphate + AMP + Palmitoyl-CoA (n-C16:0CoA)  (lysosome)
   Genes: YALI0D17864g

18. fatty-acid--CoA ligase (hexadecenoate), lipid particle
   CoA + ATP + Hexadecenoate (n-C16:1) <=> Diphosphate + AMP + palmitoleoyl-CoA  (lysosome)
   Genes: YALI0D17864g

19. fatty-acid--CoA ligase (octadecanoate), lipid particle
   CoA + ATP + Octadecanoate (n-C18:0) <=> Diphosphate + AMP + Stearoyl-CoA (n-C18:0CoA)  (lysosome)
   Genes: YALI0D17864g

20. fatty-acid--CoA ligase (octadecenoate), lipid particle
   CoA + ATP + Octadecenoate (n-C18:1) <=> Diphosphate + AMP + (9Z)-octadecenoyl-coa  (lysosome)
   Genes: YALI0D17864g

21. fatty-acid--CoA ligase (hexadecenoate), peroxisome
   CoA + ATP + Hexadecenoate (n-C16:1) <=> AMP + Diphosphate + palmitoleoyl-CoA  (peroxisome)
   Genes: YALI0E16016g

22. acyl-CoA oxidase (palmitoleoyl-CoA)
   O2 + palmitoleoyl-CoA => Hydrogen peroxide + trans-2,cis-9-hexadecadienoyl-CoA  (peroxisome)
   Genes: YALI0F10857g or YALI0D27654g or YALI0C23859g

23. 2-enoyl-CoA hydratase (3-hydroxy-cis-hexadec-9-enoyl-CoA)
   H2O + trans-2,cis-9-hexadecadienoyl-CoA => (R)-3-hydroxy-cis-hexadec-9-enoyl-CoA  (peroxisome)
   Genes: YALI0E15378g

24. 3-hydroxyacyl-CoA dehydrogenase (3-oxo-cis-hexadec-9-enoyl-CoA)
   NAD+ + (R)-3-hydroxy-cis-hexadec-9-enoyl-CoA => H+ + NADH + 3-oxo-cis-hexadec-9-enoyl-CoA  (peroxisome)
   Genes: YALI0E15378g

25. acetyl-CoA C-acyltransferase (cis-tetradec-7-enoyl-CoA)
   CoA + 3-oxo-cis-hexadec-9-enoyl-CoA => Acetyl-CoA + cis-tetradec-7-enoyl-CoA  (peroxisome)
   Genes: YALI0E18568g

26. acyl-CoA oxidase (cis-tetradec-7-enoyl-CoA)
   O2 + cis-tetradec-7-enoyl-CoA => Hydrogen peroxide + trans-2,cis-7-tetradecadienoyl-CoA  (peroxisome)
   Genes: YALI0F10857g or YALI0D27654g or YALI0C23859g

27. 2-enoyl-CoA hydratase (3-hydroxy-cis-tetradec-7-enoyl-CoA)
   H2O + trans-2,cis-7-tetradecadienoyl-CoA => (R)-3-hydroxy-cis-tetradec-7-enoyl-CoA  (peroxisome)
   Genes: YALI0E15378g

28. 3-hydroxyacyl-CoA dehydrogenase (3-oxo-cis-tetradec-7-enoyl-CoA)
   NAD+ + (R)-3-hydroxy-cis-tetradec-7-enoyl-CoA => H+ + NADH + 3-oxo-cis-tetradec-7-enoyl-CoA  (peroxisome)
   Genes: YALI0E15378g

29. acetyl-CoA C-acyltransferase (cis-dodec-5-enoyl-CoA)
   CoA + 3-oxo-cis-tetradec-7-enoyl-CoA => Acetyl-CoA + cis-dodec-5-enoyl-CoA  (peroxisome)
   Genes: YALI0E18568g

30. acyl-CoA oxidase (cis-dodec-5-enoyl-CoA)
   O2 + cis-dodec-5-enoyl-CoA => Hydrogen peroxide + trans-2,cis-5-dodecadienoyl-CoA  (peroxisome)
   Genes: YALI0F10857g or YALI0D27654g or YALI0C23859g

31. 2-enoyl-CoA hydratase (3-hydroxy-cis-dodec-5-enoyl-CoA)
   H2O + trans-2,cis-5-dodecadienoyl-CoA => (R)-3-hydroxy-cis-dodec-5-enoyl-CoA  (peroxisome)
   Genes: YALI0E15378g

32. 3-hydroxyacyl-CoA dehydrogenase (3-oxo-cis-dodec-5-enoyl-CoA)
   NAD+ + (R)-3-hydroxy-cis-dodec-5-enoyl-CoA => H+ + NADH + 3-oxo-cis-dodec-5-enoyl-CoA  (peroxisome)
   Genes: YALI0E15378g

33. acetyl-CoA C-acyltransferase (cis-dec-3-enoyl-CoA)
   CoA + 3-oxo-cis-dodec-5-enoyl-CoA => Acetyl-CoA + cis-dec-3-enoyl-CoA  (peroxisome)
   Genes: YALI0E18568g

34. delta3,delta2-enoyl-CoA isomerase (cis-dec-3-enoyl-CoA)
   cis-dec-3-enoyl-CoA => Trans-Dec-2-enoyl-CoA  (peroxisome)
   Genes: YALI0B10406g

35. delta3,delta2-enoyl-CoA isomerase (trans-2,cis-5-dodecadienoyl-CoA)
   trans-2,cis-5-dodecadienoyl-CoA => trans-3,cis-5-dodecadienoyl-CoA  (peroxisome)
   Genes: YALI0B10406g

36. delta(3,5)-delta(2,4)-dienoyl-CoA isomerase (trans-3,cis-5-dodecadienoyl-CoA)
   trans-3,cis-5-dodecadienoyl-CoA => trans-2,trans-4-dodecadienoyl-CoA  (peroxisome)
   Genes: YALI0B10406g

37. 2,4-dienoyl-CoA reductase (trans-2,trans-4-dodecadienoyl-CoA)
   H+ + NADPH + trans-2,trans-4-dodecadienoyl-CoA => NADP+ + trans-dodec-3-enoyl-CoA  (peroxisome)
   Genes: YALI0C03003g or YALI0D01694g or YALI0E14322g

38. delta3,delta2-enoyl-CoA isomerase (trans-dodec-3-enoyl-CoA)
   trans-dodec-3-enoyl-CoA => Trans-Dodec-2-enoyl-CoA  (peroxisome)
   Genes: YALI0B10406g

39. fatty-acid--CoA ligase (octadecanoate), peroxisome
   CoA + ATP + Octadecanoate (n-C18:0) <=> Stearoyl-CoA (n-C18:0CoA) + AMP + Diphosphate  (peroxisome)
   Genes: YALI0E16016g

40. acyl-CoA oxidase (octadecanoyl-CoA)
   O2 + Stearoyl-CoA (n-C18:0CoA) => Hydrogen peroxide + Trans-Octadec-2-enoyl-CoA  (peroxisome)
   Genes: YALI0D24750g

41. fatty-acid--CoA ligase (octadecenoate), peroxisome
   CoA + ATP + Octadecenoate (n-C18:1) <=> AMP + Diphosphate + (9Z)-octadecenoyl-coa  (peroxisome)
   Genes: YALI0E16016g

42. acyl-CoA oxidase (oleoyl-CoA)
   O2 + (9Z)-octadecenoyl-coa => Hydrogen peroxide + trans-2,cis-9-octadecadienoyl-CoA  (peroxisome)
   Genes: YALI0F10857g or YALI0D27654g or YALI0C23859g

43. 2-enoyl-CoA hydratase (3-hydroxy-cis-octadec-9-enoyl-CoA)
   H2O + trans-2,cis-9-octadecadienoyl-CoA => (R)-3-hydroxy-cis-octadec-9-enoyl-CoA  (peroxisome)
   Genes: YALI0E15378g

44. 3-hydroxyacyl-CoA dehydrogenase (3-oxo-cis-octadec-9-enoyl-CoA)
   NAD+ + (R)-3-hydroxy-cis-octadec-9-enoyl-CoA => H+ + NADH + 3-oxo-cis-octadec-9-enoyl-CoA  (peroxisome)
   Genes: YALI0E15378g

45. acetyl-CoA C-acyltransferase (cis-hexadec-7-enoyl-CoA)
   CoA + 3-oxo-cis-octadec-9-enoyl-CoA => Acetyl-CoA + cis-hexadec-7-enoyl-CoA  (peroxisome)
   Genes: YALI0E18568g

46. acyl-CoA oxidase (cis-hexadec-7-enoyl-CoA)
   O2 + cis-hexadec-7-enoyl-CoA => Hydrogen peroxide + trans-2,cis-7-hexadecadienoyl-CoA  (peroxisome)
   Genes: YALI0F10857g or YALI0D27654g or YALI0C23859g

47. 2-enoyl-CoA hydratase (3-hydroxy-cis-hexadec-7-enoyl-CoA)
   H2O + trans-2,cis-7-hexadecadienoyl-CoA => (R)-3-hydroxy-cis-hexadec-7-enoyl-CoA  (peroxisome)
   Genes: YALI0E15378g

48. 3-hydroxyacyl-CoA dehydrogenase (3-oxo-cis-hexadec-7-enoyl-CoA)
   NAD+ + (R)-3-hydroxy-cis-hexadec-7-enoyl-CoA => H+ + NADH + 3-oxo-cis-hexadec-7-enoyl-CoA  (peroxisome)
   Genes: YALI0E15378g

49. acetyl-CoA C-acyltransferase (cis-tetradec-5-enoyl-CoA)
   CoA + 3-oxo-cis-hexadec-7-enoyl-CoA => Acetyl-CoA + cis-tetradec-5-enoyl-CoA  (peroxisome)
   Genes: YALI0E18568g

50. acyl-CoA oxidase (cis-tetradec-5-enoyl-CoA)
   O2 + cis-tetradec-5-enoyl-CoA => Hydrogen peroxide + trans-2,cis-5-tetradecadienoyl-CoA  (peroxisome)
   Genes: YALI0F10857g or YALI0D27654g or YALI0C23859g

51. 2-enoyl-CoA hydratase (3-hydroxy-cis-tetradec-5-enoyl-CoA)
   H2O + trans-2,cis-5-tetradecadienoyl-CoA => (R)-3-hydroxy-cis-tetradec-5-enoyl-CoA  (peroxisome)
   Genes: YALI0E15378g

52. 3-hydroxyacyl-CoA dehydrogenase (3-oxo-cis-tetradec-5-enoyl-CoA)
   NAD+ + (R)-3-hydroxy-cis-tetradec-5-enoyl-CoA => H+ + NADH + 3-oxo-cis-tetradec-5-enoyl-CoA  (peroxisome)
   Genes: YALI0E15378g

53. acetyl-CoA C-acyltransferase (cis-dodec-3-enoyl-CoA)
   CoA + 3-oxo-cis-tetradec-5-enoyl-CoA => Acetyl-CoA + cis-dodec-3-enoyl-CoA  (peroxisome)
   Genes: YALI0E18568g

54. delta3,delta2-enoyl-CoA isomerase (cis-dodec-3-enoyl-CoA)
   cis-dodec-3-enoyl-CoA => Trans-Dodec-2-enoyl-CoA  (peroxisome)
   Genes: YALI0B10406g

55. delta3,delta2-enoyl-CoA isomerase (trans-2,cis-5-tetradecadienoyl-CoA)
   trans-2,cis-5-tetradecadienoyl-CoA => trans-3,cis-5-tetradecadienoyl-CoA  (peroxisome)
   Genes: YALI0B10406g

56. delta(3,5)-delta(2,4)-dienoyl-CoA isomerase (trans-3,cis-5-tetradecadienoyl-CoA)
   trans-3,cis-5-tetradecadienoyl-CoA => trans-2,trans-4-tetradecadienoyl-CoA  (peroxisome)
   Genes: YALI0B10406g

57. 2,4-dienoyl-CoA reductase (trans-2,trans-4-tetradecadienoyl-CoA)
   H+ + NADPH + trans-2,trans-4-tetradecadienoyl-CoA => NADP+ + trans-tetradec-3-enoyl-CoA  (peroxisome)
   Genes: YALI0C03003g or YALI0D01694g or YALI0E14322g

58. delta3,delta2-enoyl-CoA isomerase (trans-tetradec-3-enoyl-CoA)
   trans-tetradec-3-enoyl-CoA => Trans-Tetradec-2-enoyl-CoA  (peroxisome)
   Genes: YALI0B10406g

59. fatty-acid--CoA ligase (arachidate), cell envelope
   ATP + CoA + arachidate <=> AMP + Diphosphate + Arachidoyl-CoA  (o)
   Genes: YALI0D17864g

60. fatty-acid--CoA ligase (behenate), cell envelope
   ATP + CoA + behenate <=> AMP + Diphosphate + docosanoyl-CoA  (o)
   Genes: YALI0D17864g

61. fatty-acid--CoA ligase (lignoceric acid), cell envelope
   ATP + CoA + Lgnc c <=> AMP + Diphosphate + Lgnccoa c  (o)
   Genes: YALI0D17864g

62. fatty-acid--CoA ligase (cerotic acid), cell envelope
   ATP + CoA + cerotic acid <=> AMP + Diphosphate + Hexacosanoyl CoA n C260CoA  (o)
   Genes: YALI0D17864g

63. fatty-acid--CoA ligase (behenate), ER membrane
   CoA + ATP + behenate <=> Diphosphate + docosanoyl-CoA + AMP  (compartment s)
   Genes: YALI0D17864g

64. fatty-acid--CoA ligase (lignoceric acid), ER membrane
   CoA + ATP + Lgnc c <=> Diphosphate + Lgnccoa c + AMP  (compartment s)
   Genes: YALI0D17864g

65. fatty-acid--CoA ligase (cerotic acid), ER membrane
   CoA + ATP + cerotic acid <=> Diphosphate + Hexacosanoyl CoA n C260CoA + AMP  (compartment s)
   Genes: YALI0D17864g

66. fatty-acid--CoA ligase (behenate), lipid particle
   CoA + ATP + behenate <=> Diphosphate + AMP + docosanoyl-CoA  (lysosome)
   Genes: YALI0D17864g

67. fatty-acid--CoA ligase (lignoceric acid), lipid particle
   CoA + ATP + Lgnc c <=> Diphosphate + AMP + Lgnccoa c  (lysosome)
   Genes: YALI0D17864g

68. fatty-acid--CoA ligase (cerotic acid), lipid particle
   CoA + ATP + cerotic acid <=> Diphosphate + AMP + Hexacosanoyl CoA n C260CoA  (lysosome)
   Genes: YALI0D17864g

69. acyl-CoA oxidase (octanoyl-CoA)
   Octanoyl-CoA (n-C8:0CoA) + O2 => Hydrogen peroxide + trans-oct-2-enoyl-CoA  (peroxisome)
   Genes: YALI0D24750g or YALI0D27654g or YALI0C23859g

70. 2-enoyl-CoA hydratase (3-hydroxyoctanoyl-CoA)
   H2O + trans-oct-2-enoyl-CoA => S-Methyl-L-methionine  (peroxisome)
   Genes: YALI0E15378g

71. 3-hydroxyacyl-CoA dehydrogenase (3-oxooctanoyl-CoA)
   NAD+ + S-Methyl-L-methionine => H+ + NADH + 3-Oxooctanoyl-CoA  (peroxisome)
   Genes: YALI0E15378g

72. acetyl-CoA C-acyltransferase (hexanoyl-CoA)
   CoA + 3-Oxooctanoyl-CoA => Acetyl-CoA + Hexanoyl-CoA (n-C6:0CoA)  (peroxisome)
   Genes: YALI0E18568g

73. acyl-CoA oxidase (hexanoyl-CoA)
   O2 + Hexanoyl-CoA (n-C6:0CoA) => Hydrogen peroxide + Trans-Hex-2-enoyl-CoA  (peroxisome)
   Genes: YALI0D24750g or YALI0D27654g or YALI0C23859g

74. 2-enoyl-CoA hydratase (3-hydroxyhexanoyl-CoA)
   H2O + Trans-Hex-2-enoyl-CoA => (S)-3-Hydroxyhexanoyl-CoA  (peroxisome)
   Genes: YALI0E15378g

75. 3-hydroxyacyl-CoA dehydrogenase (3-oxohexanoyl-CoA)
   NAD+ + (S)-3-Hydroxyhexanoyl-CoA => H+ + NADH + 3-oxohexanoyl-CoA  (peroxisome)
   Genes: YALI0E15378g

76. acetyl-CoA C-acyltransferase (butanoyl-CoA)
   CoA + 3-oxohexanoyl-CoA => Acetyl-CoA + Butanoyl-CoA  (peroxisome)
   Genes: YALI0E18568g

77. acyl-CoA oxidase (butanoyl-CoA)
   O2 + Butanoyl-CoA => Hydrogen peroxide + Crotonoyl-CoA  (peroxisome)
   Genes: YALI0D24750g or YALI0D27654g or YALI0C23859g

78. 2-enoyl-CoA hydratase (3-hydroxybutanoyl-CoA)
   H2O + Crotonoyl-CoA => (R)-3-hydroxybutanoyl-CoA  (peroxisome)
   Genes: YALI0E15378g

79. 3-hydroxyacyl-CoA dehydrogenase (3-oxobutanoyl-CoA)
   NAD+ + (R)-3-hydroxybutanoyl-CoA => H+ + NADH + Acetoacetyl-CoA  (peroxisome)
   Genes: YALI0E15378g

80. acetyl-CoA C-acyltransferase (acetyl-CoA)
   CoA + Acetoacetyl-CoA => 2 Acetyl-CoA  (peroxisome)
   Genes: YALI0E18568g

81. 3-hydroxyacyl-CoA dehydrogenase (3-oxohexacosanoyl-CoA)
   NAD+ + (R)-3-hydroxyhexacosanoyl-CoA => H+ + NADH + 3 Oxohexacosyl CoA  (peroxisome)
   Genes: YALI0E15378g

82. acetyl-CoA C-acyltransferase (tetracosanoyl-CoA)
   CoA + 3 Oxohexacosyl CoA => Acetyl-CoA + Lgnccoa c  (peroxisome)
   Genes: YALI0E18568g

83. acyl-CoA oxidase (tetracosanoyl-CoA)
   Lgnccoa c + O2 => Hydrogen peroxide + trans-tetracos-2-enoyl-CoA  (peroxisome)
   Genes: YALI0F10857g or YALI0D27654g or YALI0C23859g

84. 2-enoyl-CoA hydratase (3-hydroxytetracosanoyl-CoA)
   H2O + trans-tetracos-2-enoyl-CoA => (R)-3-hydroxytetracosanoyl-CoA  (peroxisome)
   Genes: YALI0E15378g or YALI0F11935g

85. 3-hydroxyacyl-CoA dehydrogenase (3-oxotetracosanoyl-CoA)
   NAD+ + (R)-3-hydroxytetracosanoyl-CoA => H+ + NADH + 3-oxotetracosanoyl-CoA  (peroxisome)
   Genes: YALI0E15378g

86. acetyl-CoA C-acyltransferase (docosanoyl-CoA)
   CoA + 3-oxotetracosanoyl-CoA => Acetyl-CoA + docosanoyl-CoA  (peroxisome)
   Genes: YALI0E18568g

87. acyl-CoA oxidase (docosanoyl-CoA)
   O2 + docosanoyl-CoA => Hydrogen peroxide + trans-docos-2-enoyl-CoA  (peroxisome)
   Genes: YALI0F10857g or YALI0D27654g or YALI0C23859g

88. 2-enoyl-CoA hydratase (3-hydroxydocosanoyl-CoA)
   H2O + trans-docos-2-enoyl-CoA => (R)-3-hydroxydocosanoyl-CoA  (peroxisome)
   Genes: YALI0E15378g or YALI0F11935g

89. 3-hydroxyacyl-CoA dehydrogenase (3-oxodocosanoyl-CoA)
   NAD+ + (R)-3-hydroxydocosanoyl-CoA => H+ + NADH + 3-oxodocosanoyl-CoA  (peroxisome)
   Genes: YALI0E15378g

90. acetyl-CoA C-acyltransferase (icosanoyl-CoA)
   CoA + 3-oxodocosanoyl-CoA => Acetyl-CoA + Arachidoyl-CoA  (peroxisome)
   Genes: YALI0E18568g

91. acyl-CoA oxidase (icosanoyl-CoA)
   O2 + Arachidoyl-CoA => Hydrogen peroxide + trans-icos-2-enoyl-CoA  (peroxisome)
   Genes: YALI0F10857g or YALI0D27654g or YALI0C23859g

92. 2-enoyl-CoA hydratase (3-hydroxyicosanoyl-CoA)
   H2O + trans-icos-2-enoyl-CoA => (R)-3-hydroxyicosanoyl-CoA  (peroxisome)
   Genes: YALI0E15378g or YALI0F11935g

93. 3-hydroxyacyl-CoA dehydrogenase (3-oxoicosanoyl-CoA)
   NAD+ + (R)-3-hydroxyicosanoyl-CoA => H+ + NADH + 3-oxoicosanoyl-CoA  (peroxisome)
   Genes: YALI0E15378g

94. acetyl-CoA C-acyltransferase (stearoyl-CoA)
   CoA + 3-oxoicosanoyl-CoA => Acetyl-CoA + Stearoyl-CoA (n-C18:0CoA)  (peroxisome)
   Genes: YALI0E18568g

95. glutaryl-CoA dehydrogenase
   H+ + FAD + Glutaryl-CoA => CO2 + FADH2 + Crotonoyl-CoA  (mitochondrion)
   Genes: YALI0E33517g and YALI0E16929g and YALI0D20768g